Pathway: 2-Oxocarboxylic acid metabolism - Granulicella sp. WH15
KEGG pathway grw01210
Organism: Granulicella sp. WH15 (Prokaryotes > Bacteria > Acidobacteriota > Granulicella)
Genes are placed on KEGG's reference pathway by orthology. The organism may not use every step.
Class: Pathway map

2-Oxocarboxylic acids, also called 2-oxo acids and alpha-keto acids, are the most elementary set of metabolites that includes pyruvate (2-oxopropanoate), 2-oxobutanoate, oxaloacetate (2-oxosuccinate) and 2-oxoglutarate. This diagram illustrates the architecture of chain extension and modification reaction modules for 2-oxocarboxylic acids. The chain extension module RM001 is a tricarboxylic pathway where acetyl-CoA derived carbon is used to extend the chain length by one. The chain modification modules RM002 (including RM032) and RM033, together with a reductive amination step (RC00006 or RC00036), generate basic and branched-chain amino acids, respectively. The modification module RM030 is used in the biosynthesis of glucosinolates, a class of plant secondary metabolites, for conversion to oxime followed by addition of thio-glucose moiety. Furthermore, the chain extension from 2-oxoadipate to 2-oxosuberate is followed by coenzyme B biosynthesis in methonogenic archaea.

Valine/isoleucine biosynthesis, pyruvate => valine / 2-oxobutanoate => isoleucine (module M00019, complete in this genome):
Step 1: Pyruvate => (S)-2-Acetolactate. (S)-2-Acetolactate + CO2 <=> 2 Pyruvate (R00226, EC 2.2.1.6). Catalysed by acetolactate synthase I/II/III large subunit: ilvB (FTO74_02280), alsS (FTO74_09595), alsS (FTO74_10610); acetolactate synthase I/III small subunit: FTO74_02170, ilvN (FTO74_02265).
Step 2: (S)-2-Acetolactate <=> 3-Hydroxy-3-methyl-2-oxobutanoic acid (R05071, EC 1.1.1.86). Catalysed by ketol-acid reductoisomerase: ilvC (FTO74_02260).
Step 3: 3-Hydroxy-3-methyl-2-oxobutanoic acid => (R)-2,3-Dihydroxy-3-methylbutanoate. (R)-2,3-Dihydroxy-3-methylbutanoate + NADP+ <=> 3-Hydroxy-3-methyl-2-oxobutanoic acid + NADPH + H+ (R04440, EC 1.1.1.86). Catalysed by ketol-acid reductoisomerase: ilvC.
Alternative to steps 2-3: (S)-2-Acetolactate => (R)-2,3-Dihydroxy-3-methylbutanoate. (R)-2,3-Dihydroxy-3-methylbutanoate + NADP+ <=> (S)-2-Acetolactate + NADPH + H+ (R04439, EC 1.1.1.86). Catalysed by ketol-acid reductoisomerase: ilvC.
Step 4: (R)-2,3-Dihydroxy-3-methylbutanoate => 3-Methyl-2-oxobutanoic acid. (R)-2,3-Dihydroxy-3-methylbutanoate <=> 3-Methyl-2-oxobutanoic acid + H2O (R04441, EC 4.2.1.9). Catalysed by dihydroxy-acid dehydratase: ilvD (FTO74_02285).
Step 5: 3-Methyl-2-oxobutanoic acid <=> L-Valine. L-Valine + 2-Oxoglutarate <=> 3-Methyl-2-oxobutanoic acid + L-Glutamate (R01214, EC 2.6.1.42). Catalysed by branched-chain amino acid aminotransferase: FTO74_01695.
Step 6: New starting compound: 2-Oxobutanoate => (S)-2-Aceto-2-hydroxybutanoate. Pyruvate + 2-Oxobutanoate <=> (S)-2-Aceto-2-hydroxybutanoate + CO2 (R08648, EC 2.2.1.6). Catalysed by acetolactate synthase I/II/III large subunit: ilvB, alsS; acetolactate synthase I/III small subunit: FTO74_02170, ilvN.
Step 7: (S)-2-Aceto-2-hydroxybutanoate <=> (R)-3-Hydroxy-3-methyl-2-oxopentanoate (R05069, EC 1.1.1.86). Catalysed by ketol-acid reductoisomerase: ilvC.
Step 8: (R)-3-Hydroxy-3-methyl-2-oxopentanoate => (R)-2,3-Dihydroxy-3-methylpentanoate. (R)-2,3-Dihydroxy-3-methylpentanoate + NADP+ <=> (R)-3-Hydroxy-3-methyl-2-oxopentanoate + NADPH + H+ (R05068, EC 1.1.1.86). Catalysed by ketol-acid reductoisomerase: ilvC.
Step 9: (R)-2,3-Dihydroxy-3-methylpentanoate => (S)-3-Methyl-2-oxopentanoic acid. (R)-2,3-Dihydroxy-3-methylpentanoate <=> (S)-3-Methyl-2-oxopentanoic acid + H2O (R05070, EC 4.2.1.9). Catalysed by dihydroxy-acid dehydratase: ilvD.
Step 10: (S)-3-Methyl-2-oxopentanoic acid <=> L-Isoleucine. L-Isoleucine + 2-Oxoglutarate <=> (S)-3-Methyl-2-oxopentanoic acid + L-Glutamate (R02199, EC 2.6.1.42). Catalysed by branched-chain amino acid aminotransferase: FTO74_01695.

Ornithine biosynthesis, glutamate => ornithine (module M00028, complete in this genome):
Step 1: L-Glutamate => N-Acetyl-L-glutamate. Acetyl-CoA + L-Glutamate <=> CoA + N-Acetyl-L-glutamate (R00259, EC 2.3.1.1). Catalysed by amino-acid N-acetyltransferase: FTO74_06935; glutamate N-acetyltransferase / amino-acid N-acetyltransferase: argJ (FTO74_06860).
Step 2: N-Acetyl-L-glutamate => N-Acetyl-L-glutamate 5-phosphate. ATP + N-Acetyl-L-glutamate <=> ADP + N-Acetyl-L-glutamate 5-phosphate (R02649, EC 2.7.2.8). Catalysed by acetylglutamate kinase: argB (FTO74_06960).
Step 3: N-Acetyl-L-glutamate 5-phosphate => N-Acetyl-L-glutamate 5-semialdehyde. N-Acetyl-L-glutamate 5-semialdehyde + Orthophosphate + NADP+ <=> N-Acetyl-L-glutamate 5-phosphate + NADPH + H+ (R03443, EC 1.2.1.38). Catalysed by N-acetyl-gamma-glutamyl-phosphate reductase: argC (FTO74_06965).
Step 4: N-Acetyl-L-glutamate 5-semialdehyde => N-Acetylornithine. N-Acetylornithine + 2-Oxoglutarate <=> N-Acetyl-L-glutamate 5-semialdehyde + L-Glutamate (R02283, EC 2.6.1.11). Catalysed by acetylornithine/N-succinyldiaminopimelate aminotransferase: FTO74_06955.
Step 5: N-Acetylornithine => L-Ornithine. N-Acetylornithine + H2O <=> Acetate + L-Ornithine (R00669, EC 3.5.1.16). Catalysed by acetylornithine deacetylase: FTO74_09275. Alternatively: N-Acetylornithine + L-Glutamate <=> L-Ornithine + N-Acetyl-L-glutamate (R02282, EC 2.3.1.35). Catalysed by glutamate N-acetyltransferase / amino-acid N-acetyltransferase: argJ.

Citrate cycle, first carbon oxidation, oxaloacetate => 2-oxoglutarate (module M00010, complete in this genome):
Step 1: Oxaloacetate + Acetyl-CoA => Citrate. Citrate + CoA <=> Acetyl-CoA + H2O + Oxaloacetate (R00351, EC 2.3.3.5). Catalysed by 2-methylcitrate synthase: prpC (FTO74_17160), FTO74_17190.
Step 2: Citrate => Isocitrate. Citrate <=> cis-Aconitate + H2O (R01325, EC 4.2.1.3). Catalysed by aconitate hydratase A / 2-methylisocitrate dehydratase: FTO74_00765. Then: Isocitrate <=> cis-Aconitate + H2O (R01900, EC 4.2.1.3). Catalysed by aconitate hydratase A / 2-methylisocitrate dehydratase: FTO74_00765. Alternatively: Citrate <=> Isocitrate (R01324, EC 4.2.1.3). Catalysed by aconitate hydratase A / 2-methylisocitrate dehydratase: FTO74_00765.
Step 3: Isocitrate => 2-Oxoglutarate. Isocitrate + NAD+ <=> 2-Oxoglutarate + CO2 + NADH + H+ (R00709, EC 1.1.1.41). Catalysed by isocitrate dehydrogenase (NAD+): FTO74_03380.

Leucine biosynthesis, 2-oxoisovalerate => 2-oxoisocaproate (module M00432, complete in this genome):
Step 1: 3-Methyl-2-oxobutanoic acid + Acetyl-CoA => alpha-Isopropylmalate. alpha-Isopropylmalate + CoA <=> Acetyl-CoA + 3-Methyl-2-oxobutanoic acid + H2O (R01213, EC 2.3.3.13). Catalysed by 2-isopropylmalate synthase: FTO74_02315.
Step 2: alpha-Isopropylmalate => (2R,3S)-3-Isopropylmalate. alpha-Isopropylmalate <=> 2-Isopropylmaleate + H2O (R03968, EC 4.2.1.33). Catalysed by 3-isopropylmalate/(R)-2-methylmalate dehydratase large subunit: leuC (FTO74_02295); 3-isopropylmalate/(R)-2-methylmalate dehydratase small subunit: leuD (FTO74_02290). Then: (2R,3S)-3-Isopropylmalate <=> 2-Isopropylmaleate + H2O (R04001, EC 4.2.1.33). Catalysed by 3-isopropylmalate/(R)-2-methylmalate dehydratase large subunit: leuC; 3-isopropylmalate/(R)-2-methylmalate dehydratase small subunit: leuD.
Step 3: (2R,3S)-3-Isopropylmalate => 4-Methyl-2-oxopentanoate. (2R,3S)-3-Isopropylmalate + NAD+ <=> (2S)-2-Isopropyl-3-oxosuccinate + NADH + H+ (R04426, EC 1.1.1.85). Catalysed by 3-isopropylmalate dehydrogenase: leuB (FTO74_02310). Then: 4-Methyl-2-oxopentanoate + CO2 <=> (2S)-2-Isopropyl-3-oxosuccinate (R01652). Non-enzymatic.

Isoleucine biosynthesis, pyruvate => 2-oxobutanoate (module M00535, partly present):
Step 1: Pyruvate => (R)-2-Methylmalate. Reaction R07399. No gene is listed for this step.
Step 2: (R)-2-Methylmalate => 2-Methylmaleate. (R)-2-Methylmalate <=> 2-Methylmaleate + H2O (R03896, EC 4.2.1.35). Catalysed by 3-isopropylmalate/(R)-2-methylmalate dehydratase large subunit: leuC; 3-isopropylmalate/(R)-2-methylmalate dehydratase small subunit: leuD.
Step 3: 2-Methylmaleate => D-erythro-3-Methylmalate. 2-Methylmaleate + H2O <=> D-erythro-3-Methylmalate (R03898, EC 4.2.1.35). Catalysed by 3-isopropylmalate/(R)-2-methylmalate dehydratase large subunit: leuC; 3-isopropylmalate/(R)-2-methylmalate dehydratase small subunit: leuD.
Step 4: D-erythro-3-Methylmalate => 2-Oxobutanoate. 2-Oxobutanoate + CO2 + NADH + H+ <=> D-erythro-3-Methylmalate + NAD+ (R00994, EC 1.1.1.85). Catalysed by 3-isopropylmalate dehydrogenase: leuB.

Further reactions:
L-Aspartate => 4-Phospho-L-aspartate. ATP + L-Aspartate <=> ADP + 4-Phospho-L-aspartate (R00480, EC 2.7.2.4). Catalysed by aspartate kinase: lysC (FTO74_03360).
4-Phospho-L-aspartate => L-Aspartate 4-semialdehyde. L-Aspartate 4-semialdehyde + Orthophosphate + NADP+ <=> 4-Phospho-L-aspartate + NADPH + H+ (R02291, EC 1.2.1.11). Catalysed by aspartate-semialdehyde dehydrogenase: asd (FTO74_03365), FTO74_10860.
2-Oxoglutarate <=> L-Glutamate. L-Alanine + 2-Oxoglutarate <=> Pyruvate + L-Glutamate (R00258, EC 2.6.1.2). Catalysed by alanine-synthesizing transaminase: FTO74_09250.
2-Oxoglutarate => Succinyl-CoA. 2-Oxoglutarate + CoA + NAD+ <=> Succinyl-CoA + CO2 + NADH + H+ (R08549, EC 1.2.1.105). Catalysed by 2-oxoglutarate dehydrogenase E1 component: FTO74_15575; dihydrolipoyl dehydrogenase: lpdA (FTO74_00050).
2-Oxoadipate => Glutaryl-CoA. 2-Oxoadipate + CoA + NAD+ <=> Glutaryl-CoA + CO2 + NADH + H+ (R01933, EC 1.2.1.-). Catalysed by dihydrolipoyl dehydrogenase: lpdA.
2-Oxoadipate <=> L-2-Aminoadipate. L-2-Aminoadipate + 2-Oxoglutarate <=> 2-Oxoadipate + L-Glutamate (R01939, EC 2.6.1.39). Catalysed by 2-aminoadipate transaminase: FTO74_16585.
Pyruvate => Acetyl-CoA. Pyruvate + CoA + NAD+ <=> Acetyl-CoA + CO2 + NADH + H+ (R00209, EC 1.2.1.104). Catalysed by pyruvate dehydrogenase E1 component: aceE (FTO74_06840); dihydrolipoyl dehydrogenase: lpdA; pyruvate dehydrogenase E2 component (dihydrolipoyllysine-residue acetyltransferase): FTO74_00065.
(S)-2-Acetolactate => (R)-Acetoin. (S)-2-Acetolactate <=> (R)-Acetoin + CO2 (R02948, EC 4.1.1.5). Catalysed by acetolactate decarboxylase: budA (FTO74_09590), budA (FTO74_10605).
3-Methyl-2-oxobutanoic acid => 2-Methylpropanoyl-CoA. 3-Methyl-2-oxobutanoic acid + CoA + NAD+ <=> 2-Methylpropanoyl-CoA + CO2 + NADH + H+ (R01210, EC 1.2.1.25). Catalysed by dihydrolipoyl dehydrogenase: lpdA; 2-oxoisovalerate dehydrogenase E1 component: FTO74_11325.
2-Oxobutanoate <=> (S)-2-Aminobutanoate. (S)-2-Aminobutanoate + 2-Oxoglutarate <=> 2-Oxobutanoate + L-Glutamate (R10991, EC 2.6.1.42). Catalysed by branched-chain amino acid aminotransferase: FTO74_01695.
(S)-3-Methyl-2-oxopentanoic acid => (S)-2-Methylbutanoyl-CoA. (S)-3-Methyl-2-oxopentanoic acid + CoA + NAD+ <=> (S)-2-Methylbutanoyl-CoA + CO2 + NADH + H+ (R03171, EC 1.2.1.25). Catalysed by dihydrolipoyl dehydrogenase: lpdA; 2-oxoisovalerate dehydrogenase E1 component: FTO74_11325.
alpha-Isopropylmalate => (2R,3S)-3-Isopropylmalate. (2R,3S)-3-Isopropylmalate <=> alpha-Isopropylmalate (R10170, EC 4.2.1.33). Catalysed by 3-isopropylmalate/(R)-2-methylmalate dehydratase large subunit: leuC; 3-isopropylmalate/(R)-2-methylmalate dehydratase small subunit: leuD.
(2R,3S)-3-Isopropylmalate => 4-Methyl-2-oxopentanoate. (2R,3S)-3-Isopropylmalate + NAD+ <=> 4-Methyl-2-oxopentanoate + CO2 + NADH + H+ (R10052, EC 1.1.1.85). Catalysed by 3-isopropylmalate dehydrogenase: leuB.
4-Methyl-2-oxopentanoate <=> L-Leucine. L-Leucine + 2-Oxoglutarate <=> 4-Methyl-2-oxopentanoate + L-Glutamate (R01090, EC 2.6.1.42). Catalysed by branched-chain amino acid aminotransferase: FTO74_01695.
4-Methyl-2-oxopentanoate => 3-Methylbutanoyl-CoA. 4-Methyl-2-oxopentanoate + CoA + NAD+ <=> 3-Methylbutanoyl-CoA + CO2 + NADH + H+ (R01651, EC 1.2.1.25). Catalysed by dihydrolipoyl dehydrogenase: lpdA; 2-oxoisovalerate dehydrogenase E1 component: FTO74_11325.
L-Alanine <=> Pyruvate. L-Alanine + Glyoxylate <=> Pyruvate + Glycine (R00369, EC 2.6.1.-). Catalysed by 2-aminoadipate transaminase: FTO74_16585.
2-(2'-Methylthio)ethylmalic acid <=> 3-(2'-Methylthio)ethylmalic acid (R08620, EC 4.2.1.170). Catalysed by 3-isopropylmalate/(R)-2-methylmalate dehydratase large subunit: leuC.
Links 2-Oxo-5-methylthiopentanoic acid and Homomethionine. 2-Oxo-5-methylthiopentanoic acid + L-Amino acid <=> Homomethionine + 2-Oxo acid (R08622, EC 2.6.1.-). Catalysed by branched-chain amino acid aminotransferase: FTO74_01695.
2-(3'-Methylthio)propylmalic acid <=> 3-(3'-Methylthio)propylmalic acid (R08624, EC 4.2.1.170). Catalysed by 3-isopropylmalate/(R)-2-methylmalate dehydratase large subunit: leuC.
Links 2-Oxo-6-methylthiohexanoic acid and Dihomomethionine. 2-Oxo-6-methylthiohexanoic acid + L-Amino acid <=> Dihomomethionine + 2-Oxo acid (R08626, EC 2.6.1.-). Catalysed by branched-chain amino acid aminotransferase: FTO74_01695.
2-(4'-Methylthio)butylmalic acid <=> 3-(4'-Methylthio)butylmalic acid (R08628, EC 4.2.1.170). Catalysed by 3-isopropylmalate/(R)-2-methylmalate dehydratase large subunit: leuC.
2-(5'-Methylthio)pentylmalic acid <=> 3-(5'-Methylthio)pentylmalic acid (R08634, EC 4.2.1.170). Catalysed by 3-isopropylmalate/(R)-2-methylmalate dehydratase large subunit: leuC.
2-(6'-Methylthio)hexylmalic acid <=> 3-(6'-Methylthio)hexylmalic acid (R08641, EC 4.2.1.170). Catalysed by 3-isopropylmalate/(R)-2-methylmalate dehydratase large subunit: leuC.
2-(7'-Methylthio)heptylmalic acid <=> 3-(7'-Methylthio)heptylmalic acid (R08645, EC 4.2.1.170). Catalysed by 3-isopropylmalate/(R)-2-methylmalate dehydratase large subunit: leuC.

Modules complete in this genome:
Valine/isoleucine biosynthesis, pyruvate => valine / 2-oxobutanoate => isoleucine (M00019)
Ornithine biosynthesis, glutamate => ornithine (M00028)
Citrate cycle, first carbon oxidation, oxaloacetate => 2-oxoglutarate (M00010)
Leucine biosynthesis, 2-oxoisovalerate => 2-oxoisocaproate (M00432)
Pyruvate oxidation, pyruvate => acetyl-CoA (M00307)

Related pathways:
Citrate cycle (TCA cycle); Arginine biosynthesis; Alanine, aspartate and glutamate metabolism; Glycine, serine and threonine metabolism; Cysteine and methionine metabolism; Valine, leucine and isoleucine biosynthesis; Lysine biosynthesis; Lysine degradation; Pyruvate metabolism; Propanoate metabolism; Methane metabolism
